Pentose Phosphate Pathway in an organism or community that the file does not name
Subsystem of iEZ481_Glc (JuBiotech/Supplement_to_Heinzel_et_al._MaxEnt_2024), a genome-scale metabolic model of an organism or community that the file does not name. It holds 8 reactions and 8 genes.

reaction | equation | compartment | EC | gene rule | PMID
zwf | g6p + nadp → h + nadph + 6pgl | cytoplasm | - | zwf | -
opcA | h2o + 6pgl → 6pgc | cytoplasm | - | opcA | -
gnd | nadp + 6pgc → h + nadph + co2 + ru5p-D | cytoplasm | - | gnd | -
rpi | ru5p-D ⇌ r5p | cytoplasm | - | rpi | -
tkt_1 | r5p + xu5p-D ⇌ g3p + s7p | cytoplasm | - | tkt_1 | -
tal | g3p + s7p ⇌ f6p + e4p | cytoplasm | - | tal | -
tkt_2 | xu5p-D + e4p ⇌ f6p + g3p | cytoplasm | - | tkt_2 | -
rpe | ru5p-D ⇌ xu5p-D | cytoplasm | - | rpe | -